One subsystem of SRR9220338.asm1 (Gibbons-Lab/2021_microbiome_course_data), a genome-scale metabolic model of an organism or community that the file does not name: 38 reactions and 47 genes.
The model file names no subsystems; reactions are grouped by the subsystem or pathway that their identifiers have in BiGG, VMH, KEGG or MetaCyc, so a group may be only a fragment of its pathway.

- D-Alanyl-D-alanine + H2O => 2 D-Alanine in the cytosol. D-alanine-D-alanine dipeptidase (EC 3.4.13.22), encoded by k141_115_20 or k141_205_33.
- H2O + Two disacharide linked murein units, tripeptide crosslinked tetrapeptide (A2pm->D-ala) (middle of chain) => Two linked disacharide tetrapeptide and tripeptide murein units (uncrosslinked, middle of chain) in the periplasm. Murein D,D-endopeptidase (murein3px4p) (periplasm), encoded by k141_123_165 or k141_141_54 or k141_205_27 or k141_242_40 or k141_52_19 or k141_93_41 or k141_94_14.
- Two linked disacharide tetrapeptide and tripeptide murein units (uncrosslinked, middle of chain) => N-Acetyl-D-glucosamine(anhydrous)N-Acetylmuramyl-tripeptide + N-Acetyl-D-glucosamine(anhydrous)N-Acetylmuramyl-tetrapeptide in the periplasm. Murein lytic transglycosylase (murein4p3p) (periplasm), encoded by k141_176_19 or k141_197_87 or k141_230_63 or k141_233_48 or k141_23_7 or k141_240_39 or k141_30_27 or k141_34_40.
- N-Acetyl-D-glucosamine(anhydrous)N-Acetylmuramyl-tripeptide + H2O => L-alanine-D-glutamate-meso-2,6-diaminoheptanedioate + N-Acetyl-D-glucosamine(anhydrous)N-Acetylmuramic acid in the periplasm. N-Acetyl-D-glucosamine(anhydrous)N-Acetylmuramyl-tripeptide amidase (periplasm), encoded by k141_158_32 or k141_190_9 or k141_230_57 or k141_48_35.
- L-alanine-D-glutamate-meso-2,6-diaminoheptanedioate [periplasm] + ATP [cytosol] + H2O [cytosol] => L-alanine-D-glutamate-meso-2,6-diaminoheptanedioate [cytosol] + ADP [cytosol] + H+ [cytosol] + Phosphate [cytosol]. Tripeptide (LalaDgluMdap) transport via ABC system (periplasm), encoded by k141_94_10 or k141_94_11 or k141_94_12 or k141_94_9 or (k141_94_10 and k141_94_11 and k141_94_12 and k141_94_9) or (k141_256_73 and k141_58_10 and k141_58_7 and k141_58_8 and k141_58_9) or (k141_58_10 and k141_58_6 and k141_58_7 and k141_58_8 and k141_58_9).
- L-alanine-D-glutamate-meso-2,6-diaminoheptanedioate + H2O => Meso-2,6-Diaminoheptanedioate + L-alanine-D-glutamate in the cytosol. L-alanyl-gamma-D-glutamyl-meso-diaminopimelate hydrolase, encoded by k141_256_72.
- L-alanine-D-glutamate <=> L-alanine-L-glutamate in the cytosol. L-alanyl-gamma-glutamate epimerase (EC 5.1.1.20), encoded by k141_256_71.
- L-alanine-L-glutamate + H2O => L-Alanine + L-Glutamate in the cytosol. L-alanyl-gamma-L-glutamate peptidase (EC 3.4.13.18), encoded by k141_193_8 or k141_197_24 or k141_19_24.
- L-alanine-D-glutamate-meso-2,6-diaminoheptanedioate + ATP + UDP-N-acetylmuramate => ADP + H+ + Phosphate + UDP-N-acetylmuramoyl-L-alanyl-D-gamma-glutamyl-meso-2,6-diaminopimelate in the cytosol. UDP-N-acetylmuramate:L-alanyl-gamma-D-glutamyl-meso-diaminopimelate ligase, encoded by k141_188_19.
- N-Acetyl-D-glucosamine(anhydrous)N-Acetylmuramic acid [periplasm] + H+ [periplasm] => N-Acetyl-D-glucosamine(anhydrous)N-Acetylmuramic acid [cytosol] + H+ [cytosol]. GlcNAc-anhMurNAc transport in via proton symport (periplasm), encoded by k141_223_11.
- N-Acetyl-D-glucosamine(anhydrous)N-Acetylmuramic acid + H2O => N-Acetyl-D-glucosamine + 1,6-anhydrous-N-Acetylmuramate in the cytosol. N-Acetyl-D-glucosamine(anhydrous)N-Acetylmuramyl beta -1,4-N-acetylglucosaminidase, encoded by k141_215_13 or k141_233_38.
- N-Acetyl-D-glucosamine + ATP => N-Acetyl-D-glucosamine 6-phosphate + ADP + H+ in the cytosol. N-acetylglucosamine kinase (EC 2.7.1.59), encoded by k141_233_26.
- 1,6-anhydrous-N-Acetylmuramate + ATP + H2O => N-acetylmuramate 6-phosphate + ADP + H+ in the cytosol. 1,6-anhydrous-N-Acetylmuramate kinase, encoded by k141_242_55 or k141_242_56.
- N-Acetyl-D-glucosamine(anhydrous)N-Acetylmuramyl-tripeptide [periplasm] + H+ [periplasm] => N-Acetyl-D-glucosamine(anhydrous)N-Acetylmuramyl-tripeptide [cytosol] + H+ [cytosol]. GlcNAc-anhMurNAc tripeptide transport in via proton symport (periplasm), encoded by k141_223_11.
- N-Acetyl-D-glucosamine(anhydrous)N-Acetylmuramyl-tripeptide + H2O => L-alanine-D-glutamate-meso-2,6-diaminoheptanedioate + N-Acetyl-D-glucosamine(anhydrous)N-Acetylmuramic acid in the cytosol. N-Acetyl-D-glucosamine(anhydrous)N-Acetylmuramyl-tripeptide amidase, encoded by k141_230_57 or k141_270_4.
- N-Acetyl-D-glucosamine(anhydrous)N-Acetylmuramyl-tripeptide + H2O => N-Acetyl-D-glucosamine + 1,6-anhydrous-N-Acetylmuramyl-tripeptide in the cytosol. N-Acetyl-D-glucosamine(anhydrous)N-Acetylmuramyl-tripeptide beta -1,4-N-acetylglucosaminidase, encoded by k141_215_13 or k141_233_38.
- 1,6-anhydrous-N-Acetylmuramyl-tripeptide + H2O => L-alanine-D-glutamate-meso-2,6-diaminoheptanedioate + 1,6-anhydrous-N-Acetylmuramate in the cytosol. Anhydrous-N-Acetylmuramyl-tripeptide amidase, encoded by k141_230_57 or k141_270_4.
- N-Acetyl-D-glucosamine(anhydrous)N-Acetylmuramyl-tetrapeptide + H2O => L-alanine-D-glutamate-meso-2,6-diaminoheptanedioate-D-alanine + N-Acetyl-D-glucosamine(anhydrous)N-Acetylmuramic acid in the periplasm. N-Acetyl-D-glucosamine(anhydrous)N-Acetylmuramyl-tetrapeptide amidase (periplasm), encoded by k141_158_32 or k141_190_9 or k141_230_57 or k141_48_35.
- L-alanine-D-glutamate-meso-2,6-diaminoheptanedioate-D-alanine + H2O => L-alanine-D-glutamate-meso-2,6-diaminoheptanedioate + D-Alanine in the periplasm. Tetrapeptide L,D-carboxypeptidase (periplasm), encoded by k141_94_14.
- L-alanine-D-glutamate-meso-2,6-diaminoheptanedioate-D-alanine [periplasm] + ATP [cytosol] + H2O [cytosol] => L-alanine-D-glutamate-meso-2,6-diaminoheptanedioate-D-alanine [cytosol] + ADP [cytosol] + H+ [cytosol] + Phosphate [cytosol]. Tetrapeptide (LalaDgluMdapDala) transport via ABC system (periplasm), encoded by k141_94_10 or k141_94_11 or k141_94_12 or k141_94_9 or (k141_58_10 and k141_58_7 and k141_58_8 and k141_58_9) or (k141_94_10 and k141_94_11 and k141_94_12 and k141_94_9) or (k141_58_10 and k141_58_6 and k141_58_7 and k141_58_8 and k141_58_9).
- L-alanine-D-glutamate-meso-2,6-diaminoheptanedioate-D-alanine + H2O => L-alanine-D-glutamate-meso-2,6-diaminoheptanedioate + D-Alanine in the cytosol. Tetrapeptide L,D-carboxypeptidase, encoded by k141_30_26.
- L-alanine-D-glutamate-meso-2,6-diaminoheptanedioate-D-alanine + ATP + UDP-N-acetylmuramate => ADP + H+ + Phosphate + UDP-N-acetylmuramoyl-L-alanyl-D-gamma-glutamyl-meso-2,6-diaminopimelate-D-alanine in the cytosol. UDP-N-acetylmuramate:L-alanyl-gamma-D-glutamyl-meso-diaminopimelate-D-alanine ligase, encoded by k141_188_19.
- H2O + UDP-N-acetylmuramoyl-L-alanyl-D-gamma-glutamyl-meso-2,6-diaminopimelate-D-alanine => D-Alanine + UDP-N-acetylmuramoyl-L-alanyl-D-gamma-glutamyl-meso-2,6-diaminopimelate in the cytosol. UDP-N-acetylmuramoyl-L-alanyl-D-gamma-glutamyl-meso-2,6-diaminopimelate-D-alanine L,D-carboxypeptidase, encoded by k141_30_26.
- N-Acetyl-D-glucosamine(anhydrous)N-Acetylmuramyl-tetrapeptide + H2O => D-Alanine + N-Acetyl-D-glucosamine(anhydrous)N-Acetylmuramyl-tripeptide in the periplasm. N-Acetyl-D-glucosamine(anhydrous)N-Acetylmuramyl-tetrapeptide L,D-carboxypeptidase (periplasmic), encoded by k141_94_14.
- N-Acetyl-D-glucosamine(anhydrous)N-Acetylmuramyl-tetrapeptide [periplasm] + H+ [periplasm] => N-Acetyl-D-glucosamine(anhydrous)N-Acetylmuramyl-tetrapeptide [cytosol] + H+ [cytosol]. GlcNAc-anhMurNAc tetrapeptide transport in via proton symport (periplasm), encoded by k141_223_11.
- N-Acetyl-D-glucosamine(anhydrous)N-Acetylmuramyl-tetrapeptide + H2O => L-alanine-D-glutamate-meso-2,6-diaminoheptanedioate-D-alanine + N-Acetyl-D-glucosamine(anhydrous)N-Acetylmuramic acid in the cytosol. N-Acetyl-D-glucosamine(anhydrous)N-Acetylmuramyl-tetrapeptide amidase, encoded by k141_230_57 or k141_270_4.
- N-Acetyl-D-glucosamine(anhydrous)N-Acetylmuramyl-tetrapeptide + H2O => D-Alanine + N-Acetyl-D-glucosamine(anhydrous)N-Acetylmuramyl-tripeptide in the cytosol. N-Acetyl-D-glucosamine(anhydrous)N-Acetylmuramyl-tetrapeptide L,D-carboxypeptidase, encoded by k141_30_26.
- N-Acetyl-D-glucosamine(anhydrous)N-Acetylmuramyl-tetrapeptide + H2O => N-Acetyl-D-glucosamine + 1,6-anhydrous-N-Acetylmuramyl-tetrapeptide in the cytosol. N-Acetyl-D-glucosamine(anhydrous)N-Acetylmuramyl-tetrapeptide beta -1,4-N-acetylglucosaminidase, encoded by k141_215_13 or k141_233_38.
- 1,6-anhydrous-N-Acetylmuramyl-tetrapeptide + H2O => L-alanine-D-glutamate-meso-2,6-diaminoheptanedioate-D-alanine + 1,6-anhydrous-N-Acetylmuramate in the cytosol. Anhydrous-N-Acetylmuramyl-tetrapeptide amidase, encoded by k141_230_57 or k141_270_4.
- 1,6-anhydrous-N-Acetylmuramyl-tetrapeptide + H2O => D-Alanine + 1,6-anhydrous-N-Acetylmuramyl-tripeptide in the cytosol. Anhydrous-N-Acetylmuramyl-tetrapeptide L,D-carboxypeptidase, encoded by k141_30_26.
- H2O + Two disacharide linked murein units, pentapeptide crosslinked tetrapeptide (A2pm->D-ala) (middle of chain) => Two linked disacharide pentapeptide and tetrapeptide murein units (uncrosslinked, middle of chain) in the periplasm. Murein D,D-endopeptidase (murein5px4p) (periplasm), encoded by k141_123_165 or k141_141_54 or k141_205_27 or k141_242_40 or k141_52_19 or k141_93_41 or k141_94_14.
- H2O + Three disacharide linked murein units (tetrapeptide crosslinked tetrapeptide (A2pm->D-ala) & tetrapeptide corsslinked tetrapeptide (A2pm->D-ala)) (middle of chain) => Three disacharide linked murein units (tetrapeptide crosslinked tetrapeptide (A2pm->D-ala), one uncrosslinked tetrapaptide) (middle of chain) in the periplasm. Murein D,D-endopeptidase (murein4px4px4p) (periplasm), encoded by k141_123_165 or k141_141_54 or k141_205_27 or k141_242_40 or k141_52_19 or k141_93_41 or k141_94_14.
- Three disacharide linked murein units (tetrapeptide crosslinked tetrapeptide (A2pm->D-ala), one uncrosslinked tetrapaptide) (middle of chain) => N-Acetyl-D-glucosamine(anhydrous)N-Acetylmuramyl-tetrapeptide + Two disacharide linked murein units, tetrapeptide corsslinked tetrapeptide (A2pm->D-ala) (middle of chain) in the periplasm. Murein lytic transglycosylase (murein4px4p4p) (periplasm), encoded by k141_176_19 or k141_197_87 or k141_230_63 or k141_233_48 or k141_23_7 or k141_240_39 or k141_30_27 or k141_34_40.
- H2O + Two disacharide linked murein units, tetrapeptide corsslinked tetrapeptide (A2pm->D-ala) (middle of chain) => Two linked disacharide tetrapeptide murein units (uncrosslinked, middle of chain) in the periplasm. Murein D,D-endopeptidase (murein4px4p) (periplasm), encoded by k141_123_165 or k141_141_54 or k141_205_27 or k141_242_40 or k141_52_19 or k141_93_41 or k141_94_14.
- Two linked disacharide tetrapeptide murein units (uncrosslinked, middle of chain) => 2 N-Acetyl-D-glucosamine(anhydrous)N-Acetylmuramyl-tetrapeptide in the periplasm. Murein lytic transglycosylase (murein4p4p) (periplasm), encoded by k141_176_19 or k141_197_87 or k141_230_63 or k141_233_48 or k141_23_7 or k141_240_39 or k141_30_27 or k141_34_40.
- H2O + Two disacharide linked murein units, tripeptide crosslinked tripeptide (A2pm->A2pm) (middle of chain) => Two linked disacharide tripeptide murein units (uncrosslinked, middle of chain) in the periplasm. Murein L,D-endopeptidase (murein3px3p) (periplasm), encoded by k141_103_37 or k141_123_165 or k141_123_74 or k141_141_54.
- Two linked disacharide tripeptide murein units (uncrosslinked, middle of chain) => 2 N-Acetyl-D-glucosamine(anhydrous)N-Acetylmuramyl-tripeptide in the periplasm. Murein lytic transglycosylase (murein3p3p) (periplasm), encoded by k141_176_19 or k141_197_87 or k141_230_63 or k141_233_48 or k141_23_7 or k141_240_39 or k141_30_27 or k141_34_40.
- H2O + Two disacharide linked murein units, pentapeptide corsslinked tripeptide (A2pm->A2pm) (middle of chain) => Two linked disacharide pentapeptide and tripeptide murein units (uncrosslinked, middle of chain) in the periplasm. Murein L,D-endopeptidase (murein5px3p) (periplasm), encoded by k141_103_37 or k141_123_165 or k141_123_74 or k141_141_54.

Genes: k141_94_10, k141_94_11, k141_94_12, k141_94_9, k141_256_73, k141_58_10, k141_58_7, k141_58_8, k141_58_9, k141_58_6, k141_30_26, k141_94_14, k141_233_26, k141_230_57, k141_270_4, k141_158_32, k141_190_9, k141_48_35, k141_215_13, k141_233_38, k141_223_11, k141_115_20, k141_205_33, k141_256_71, k141_242_55, k141_242_56, k141_256_72, k141_193_8, k141_197_24, k141_19_24, k141_123_165, k141_141_54, k141_205_27, k141_242_40, k141_52_19, k141_93_41, k141_103_37, k141_123_74, k141_176_19, k141_197_87, k141_230_63, k141_233_48, k141_23_7, k141_240_39, k141_30_27, k141_34_40, k141_188_19

Subsystem: Murein Recycling